Pathway: Basal transcription factors - Methanosarcina sp. 795
KEGG pathway metw03022
Organism: Methanosarcina sp. 795 (Prokaryotes > Archaea > Methanobacteriota > Methanosarcina)
The steps and any description are KEGG's general ones. This genome's genes are matched to them by orthology.
Only part of this genome's gene assignments is listed here.
Class: Genetic Information Processing > Transcription

Genes:
AAY43_01885: transcription factor [K03120]
tfb (AAY43_04695): transcription initiation factor TFIIB [K03124]
